One subsystem of AGORA2 Bacteroides xylanisolvens SD CC 1b, a genome-scale metabolic model of Bacteroides xylanisolvens SD CC 1b, version 2.01: 12 reactions and 13 genes.

reaction | equation | compartment | EC | gene rule | PMID
adenylsuccinate lyase | N6-(1,2-Dicarboxyethyl)-AMP <=> AMP + Fumarate | cytosol | 4.3.2.2 | 702447.3.peg.3841 | -
adenylosuccinate lyase | (S)-2-[5-Amino-1-(5-phospho-D-ribosyl)imidazole-4-carboxamido]succinate <=> 5-Amino-1-(5-Phospho-D-ribosyl)imidazole-4-carboxamide + Fumarate | cytosol | 4.3.2.2 | 702447.3.peg.3841 | -
Phosphoribosylaminoimidazolecarboxamide Formyltransferase | 10-Formyltetrahydrofolate + 5-Amino-1-(5-Phospho-D-ribosyl)imidazole-4-carboxamide <=> 5-Formamido-1-(5-phospho-D-ribosyl)imidazole-4-carboxamide + 5,6,7,8-Tetrahydrofolate | cytosol | 2.1.2.3 | 702447.3.2855_12.peg or 702447.3.4148_12.peg | -
IMP Cyclohydrolase | H2O + IMP <=> 5-Formamido-1-(5-phospho-D-ribosyl)imidazole-4-carboxamide | cytosol | 2.1.2.3, 3.5.4.10 | 702447.3.2855_12.peg | -
Glutamine Phosphoribosyldiphosphate Amidotransferase | L-glutamine + H2O + 5-Phospho-alpha-D-ribose 1-diphosphate => L-glutamate + Diphosphate + 5-Phospho-beta-D-ribosylamine | cytosol | 2.4.2.14 | 702447.3.3201.peg or 702447.3.902.peg | -
phosphoribosylglycinamide synthetase | ATP + Glycine + 5-Phospho-beta-D-ribosylamine => ADP + N1-(5-Phospho-D-ribosyl)glycinamide + H+ + phosphate | cytosol | 6.3.4.13 | 702447.3.4492.peg | -
phosphoribosylglycinamide formyltransferase, irreversible | 10-Formyltetrahydrofolate + N1-(5-Phospho-D-ribosyl)glycinamide => N2-Formyl-N1-(5-phospho-D-ribosyl)glycinamide + H+ + 5,6,7,8-Tetrahydrofolate | cytosol | 2.1.2.2 | 702447.3.2474_4.peg or 702447.3.943_3.peg | -
Phosphoribosylformylglycinamidine Synthase | ATP + N2-Formyl-N1-(5-phospho-D-ribosyl)glycinamide + L-glutamine + H2O => ADP + 2-(Formamido)-N1-(5-phospho-D-ribosyl)acetamidine + L-glutamate + H+ + phosphate | cytosol | 6.3.5.3 | 702447.3.2948_5_6.peg or 702447.3.2948_5_6.peg | -
phosphoribosylaminoimidazole synthase | ATP + 2-(Formamido)-N1-(5-phospho-D-ribosyl)acetamidine => ADP + 5-amino-1-(5-phospho-D-ribosyl)imidazole + 2 H+ + phosphate | cytosol | 6.3.3.1 | 702447.3.1753_8.peg | -
Phosphoribosylaminoimidazole carboxylase | 5-amino-1-(5-phospho-D-ribosyl)imidazole + ATP + Bicarbonate => 5-amino-1-(5-phospho-D-ribosyl)imidazole-4-carboxylate + ADP + H+ + phosphate | cytosol | 4.1.1.21 | 702447.3.3903_22.peg | -
phosphoribosylaminoimidazolesuccinocarboxamide synthase | 5-amino-1-(5-phospho-D-ribosyl)imidazole-4-carboxylate + L-aspartate + ATP => (S)-2-[5-Amino-1-(5-phospho-D-ribosyl)imidazole-4-carboxamido]succinate + ADP + H+ + phosphate | cytosol | 6.3.2.6 | 702447.3.1746_10.peg | -
GAR transformylase-T | ATP + Formate + N1-(5-Phospho-D-ribosyl)glycinamide => ADP + N2-Formyl-N1-(5-phospho-D-ribosyl)glycinamide + H+ + phosphate | cytosol | 2.1.2.- | 702447.3.peg.2474 | -

Subsystem: Purine synthesis